One subsystem of Carter_MODEL (jplfaria/play), a genome-scale metabolic model of an organism or community that the file does not name: 6 reactions.
The model file names no subsystems; reactions are grouped by the subsystem or pathway that their identifiers have in BiGG, VMH, KEGG or MetaCyc, so a group may be only a fragment of its pathway.

1. L-Arabinono-1,4-lactone lactonohydrolase
   L-Arabinono-1,4-lactone + H2O <-> L-Arabinonate  (c)

2. L-Arabinonate hydro-lyase
   L-Arabinonate <-> 2-Dehydro-3-deoxy-L-pentonate + H2O  (c)

3. ascorbate:acceptor oxidoreductase
   2 L-Ascorbate + A <-> 2 Monodehydroascorbate + AH2  (c)

4. D-Glucarate hydro-lyase
   Glucarate <-> 5-Dehydro-4-deoxy-D-glucarate + H2O  (c)

5. 5-Dehydro-4-deoxy-D-glucarate hydro-lyase (decarboxylating)
   5-Dehydro-4-deoxy-D-glucarate <-> 2,5-Dioxopentanoate + H2O + CO2  (c)

6. 5-Dehydro-4-deoxy-D-glucarate tartronate-semialdehyde-lyase
   5-Dehydro-4-deoxy-D-glucarate <-> Pyruvate + Tartronate semialdehyde  (c)

Subsystem: Ascorbate and aldarate metabolism